Chlorocyclohexane and chlorobenzene degradation in an organism or community that the file does not name
Subsystem of S92_minglc_871_04-11-2021 (andreas-wagner-uzh/community-assembly-2022), a genome-scale metabolic model of an organism or community that the file does not name. It holds 5 reactions.
The model file names no subsystems; reactions are grouped by the subsystem or pathway that their identifiers have in BiGG, VMH, KEGG or MetaCyc, so a group may be only a fragment of its pathway.

reaction | equation | compartment | EC | gene rule | PMID
R05249: Resorcinol,NADPH:oxogen oxidoreductase (2-hydroxylating) | NADPH + O2 + H+ + Resorcin → H2O + NADP + Hydroxyquinol | cytosol | - | - | -
R05246: rxn03560 | O2 + Quinol → 4-Hydroxymuconic semialdehyde | cytosol | - | - | -
R05236: 4-Hydroxymuconic-semialdehyde:NAD+ oxidoreductase | H2O + NAD + 4-Hydroxymuconic semialdehyde → NADH + H+ + Maleylacetate | cytosol | - | - | -
R04259: 2-Chloro-2,5-dihydro-5-oxofuran-2-acetate lyase (decyclizing) | 3-Chloro-cis,cis-muconate → 2-Chloro-5-oxo-2,5-dihydrofuran-2-acetate | cytosol | - | - | -
R05399: 1,2,4-trihydroxybenzene:NAD oxidoreductase | NADH + H+ + Hydroxybenzoquinone → NAD + Hydroxyquinol | cytosol | - | - | -